698950.3 (emmamglass/bacterialvaginosis_interactions): Galactose metabolism
Organism: Gardnerella vaginalis 284V
15 reactions and 16 genes.
The model file names no subsystems; reactions are grouped by the subsystem or pathway that their identifiers have in BiGG, VMH, KEGG or MetaCyc, so a group may be only a fragment of its pathway.
Identifiers like erm:EYR00_14535 are KEGG genes, often of other species, which seem to stand in for this genome's matching genes.

1. Protein-N(pai)-phosphohistidine:sugar N(pai)-phosphotransferase, EC 2.7.1.69
   beta-Lactose + Protein N-pros-phosphohistidine ⇌ Lactose-6-phosphate + Protein histidine  (cytosol)
   Genes: erm:EYR00_14535

2. 4-epimerase, EC 5.1.3.2
   UDP-glucose ⇌ UDP-galactose  (cytosol)
   Genes: con:TQ29_09885 or gvg:HMPREF0421_21174

3. UDP-D-galactopyranose furanomutase, EC 5.4.99.9
   UDP-galactose ⇌ UDP-D-galacto-1,4-furanose  (cytosol)
   Genes: gvg:HMPREF0421_20414 or lacy:A4V08_23345

4. UDPglucose:alpha-D-galactose-1-phosphate uridylyltransferase, EC 2.7.7.12
   UDP-glucose + D-Galactose 1-phosphate ⇌ UDP-galactose + Glucose-1-phosphate  (cytosol)
   Genes: gvh:HMPREF9231_0439 or gvg:HMPREF0421_21183

5. Lactose galactohydrolase, EC 3.2.1.108
   H2O + beta-Lactose ⇌ beta D-Galactose + ALPHA-D-GLUCOSE  (cytosol)
   Genes: alus:STSP2_02529 or gvg:HMPREF0421_20100 or bbp:BBPR_0482

6. Sucrose Alpha-Glucohydrolase, EC 3.2.1.10, 3.2.1.20, 3.2.1.26
   Sucrose + H2O ⇌ D-Fructose + ALPHA-D-GLUCOSE  (cytosol)
   Genes: ane:AN27039_2097 or gvh:HMPREF9231_0082 or gwc:GWCH70_0704 or bfr:BF1397

7. Melibiose Galactohydrolase, EC 3.2.1.22
   Melibiose + H2O ⇌ alpha-D-Galactose + ALPHA-D-GLUCOSE  (cytosol)
   Genes: bcor:BCOR_0138

8. R06070, EC 3.2.1.-, 3.2.1.22
   Melitose + H2O ⇌ Sucrose + alpha-D-Galactose  (cytosol)
   Genes: bcor:BCOR_0138

9. R03634, EC 3.2.1.22
   Stachyose + H2O ⇌ Melitose + alpha-D-Galactose  (cytosol)
   Genes: bcor:BCOR_0138

10. Manninotriose Galactohydrolase, EC 3.2.1.22
   Manninotriose + H2O ⇌ Galactose + Melibiose  (cytosol)
   Genes: bcor:BCOR_0138

11. ATP:D-galactose 1-phosphotransferase, EC 2.7.1.6
   Galactose + ATP ⇌ ADP + H+ + D-Galactose 1-phosphate  (cytosol)
   Genes: gvg:HMPREF0421_21182

12. Galactosylglycerol Galactohydrolase, EC 3.2.1.22
   Galactosylglycerol + H2O ⇌ Glycerol + Galactose  (cytosol)
   Genes: bcor:BCOR_0138

13. Melibiitol Galactohydrolase, EC 3.2.1.22
   Melibiitol + H2O ⇌ Sorbitol + Galactose  (cytosol)
   Genes: bcor:BCOR_0138

14. Epimelibiose Galactohydrolase, EC 3.2.1.22
   Epimelibiose + H2O ⇌ D-Mannose + Galactose  (cytosol)
   Genes: bcor:BCOR_0138

15. 3-O-Alpha-D-Galactosyl-1D-Myo-Inositol Galactohydrolase, EC 3.2.1.22
   Galactinol + H2O ⇌ Galactose + L-Inositol  (cytosol)
   Genes: bcor:BCOR_0138

Genes: gvg:HMPREF0421_20414, lacy:A4V08_23345, erm:EYR00_14535, ane:AN27039_2097, gvh:HMPREF9231_0082, gwc:GWCH70_0704, bfr:BF1397, gvh:HMPREF9231_0439, gvg:HMPREF0421_21183, gvg:HMPREF0421_21182, con:TQ29_09885, gvg:HMPREF0421_21174, alus:STSP2_02529, gvg:HMPREF0421_20100, bbp:BBPR_0482, bcor:BCOR_0138